A KEGG organism pathway
Organism: Vibrio vulnificus CMCP6 (Prokaryotes > Bacteria > other Gammaproteobacteria > Vibrio)
Projected from a reference pathway through KEGG orthologs, so not all of it need apply to this organism.

Reaction sequence 1
(1) L-Glutamine => Carbamoyl phosphate. 2 ATP + L-Glutamine + HCO3- + H2O <=> 2 ADP + Orthophosphate + L-Glutamate + Carbamoyl phosphate (R00575, EC 6.3.5.5). Catalysed by carbamoyl-phosphate synthase large subunit: VV1_0565; carbamoyl-phosphate synthase small subunit: VV1_0566.
(2) Carbamoyl phosphate => N-Carbamoyl-L-aspartate. Carbamoyl phosphate + L-Aspartate <=> Orthophosphate + N-Carbamoyl-L-aspartate (R01397, EC 2.1.3.2). Catalysed by aspartate carbamoyltransferase catalytic subunit: pyrB (VV1_1465); aspartate carbamoyltransferase regulatory subunit: pyrI (VV1_1464).
(3) N-Carbamoyl-L-aspartate <=> (S)-Dihydroorotate. (S)-Dihydroorotate + H2O <=> N-Carbamoyl-L-aspartate (R01993, EC 3.5.2.3). Catalysed by dihydroorotase: pyrC (VV2_1596).
(4) (S)-Dihydroorotate <=> Orotate. (S)-Dihydroorotate + Quinone <=> Orotate + Hydroquinone (R01868, EC 1.3.5.2). Catalysed by dihydroorotate dehydrogenase: pyrD (VV1_2637).
(5) Orotate + 5-Phospho-alpha-D-ribose 1-diphosphate <=> Orotidine 5'-phosphate. Orotidine 5'-phosphate + Diphosphate <=> Orotate + 5-Phospho-alpha-D-ribose 1-diphosphate (R01870, EC 2.4.2.10). Catalysed by orotate phosphoribosyltransferase: VV1_0831.
(6) Orotidine 5'-phosphate => UMP. Orotidine 5'-phosphate <=> UMP + CO2 (R00965, EC 4.1.1.23). Catalysed by orotidine-5'-phosphate decarboxylase: VV1_2977.

Reaction sequence 2
(1) UMP <=> UDP. ATP + UMP <=> ADP + UDP (R00158, EC 2.7.4.22). Catalysed by uridylate kinase: pyrH (VV1_1861).
(2) UDP <=> UTP. ATP + UDP <=> ADP + UTP (R00156, EC 2.7.4.6). Catalysed by nucleoside-diphosphate kinase: VV1_0430.
(3) UTP => CTP. ATP + UTP + Ammonia <=> ADP + Orthophosphate + CTP (R00571, EC 6.3.4.2). Catalysed by CTP synthase: pyrG (VV1_1578). Alternatively: ATP + UTP + L-Glutamine + H2O <=> ADP + Orthophosphate + CTP + L-Glutamate (R00573, EC 6.3.4.2). Catalysed by CTP synthase: pyrG.
(4) CTP <=> CDP. ATP + CDP <=> ADP + CTP (R00570, EC 2.7.4.6). Catalysed by nucleoside-diphosphate kinase: VV1_0430.

Reaction sequence 3
(1) ADP => dADP. dADP + Thioredoxin disulfide + H2O <=> Thioredoxin + ADP (R02017, EC 1.17.4.1). Catalysed by ribonucleoside-diphosphate reductase alpha chain: VV1_3041; ribonucleoside-diphosphate reductase beta chain: VV1_3042.
(2) dADP => dATP. ATP + dADP <=> ADP + dATP (R01137, EC 2.7.4.6). Catalysed by nucleoside-diphosphate kinase: VV1_0430.
(3) New starting compound: GDP => dGDP. dGDP + Thioredoxin disulfide + H2O <=> GDP + Thioredoxin (R02019, EC 1.17.4.1). Catalysed by ribonucleoside-diphosphate reductase alpha chain: VV1_3041; ribonucleoside-diphosphate reductase beta chain: VV1_3042.
(4) dGDP => dGTP. ATP + dGDP <=> ADP + dGTP (R01857, EC 2.7.4.6). Catalysed by nucleoside-diphosphate kinase: VV1_0430.
(5) New starting compound: CDP => dCDP. dCDP + Thioredoxin disulfide + H2O <=> Thioredoxin + CDP (R02024, EC 1.17.4.1). Catalysed by ribonucleoside-diphosphate reductase alpha chain: VV1_3041; ribonucleoside-diphosphate reductase beta chain: VV1_3042.
(6) dCDP <=> dCTP. ATP + dCDP <=> ADP + dCTP (R02326, EC 2.7.4.6). Catalysed by nucleoside-diphosphate kinase: VV1_0430.
(7) New starting compound: UDP => dUDP. dUDP + Thioredoxin disulfide + H2O <=> Thioredoxin + UDP (R02018, EC 1.17.4.1). Catalysed by ribonucleoside-diphosphate reductase alpha chain: VV1_3041; ribonucleoside-diphosphate reductase beta chain: VV1_3042.
(8) dUDP <=> dUTP. ATP + dUDP <=> ADP + dUTP (R02331, EC 2.7.4.6). Catalysed by nucleoside-diphosphate kinase: VV1_0430.

Reaction sequence 4 (genes listed for only part of it)
(1) UDP => dUDP. Reaction R02018 (VV1_3041, VV1_3042), as in step 7 of reaction sequence 3.
(2) dUDP <=> dUTP. Reaction R02331 (VV1_0430), as in step 8 of reaction sequence 3.
(3) dUTP => dUMP. Reaction R02100. No gene is listed for this step.
(4) dUMP => dTMP. dUMP + 5,10-Methylenetetrahydrofolate <=> Dihydrofolate + dTMP (R02101, EC 2.1.1.45). Catalysed by thymidylate synthase: thyA (VV1_0516).
(5) dTMP => dTDP. ATP + dTMP <=> ADP + dTDP (R02094, EC 2.7.4.9). Catalysed by dTMP kinase: tmk (VV1_3002).
(6) dTDP <=> dTTP. ATP + dTDP <=> ADP + dTTP (R02093, EC 2.7.4.6). Catalysed by nucleoside-diphosphate kinase: VV1_0430.

Further reactions
* Uracil => UMP. UMP + Diphosphate <=> Uracil + 5-Phospho-alpha-D-ribose 1-diphosphate (R00966, EC 2.4.2.9). Catalysed by uracil phosphoribosyltransferase: upp (VV1_1901).
* UMP => Uridine. UMP + H2O <=> Uridine + Orthophosphate (R00963, EC 3.1.3.5, 3.1.3.-). Catalysed by 5'-nucleotidase: VV2_0237; 5'/3'-nucleotidase: surE (VV1_1585); pyrimidine 5'-nucleotidase: VV2_1655; 5'-nucleotidase / UDP-sugar diphosphatase: VV1_0248.
* Uridine => UMP. ATP + Uridine <=> ADP + UMP (R00964, EC 2.7.1.48). Catalysed by uridine kinase: udk (VV1_3025).
* UMP => Uracil. UMP + H2O <=> Uracil + D-Ribose 5-phosphate (R12955, EC 3.2.2.10). Catalysed by pyrimidine/purine-5'-nucleotide nucleosidase: VV1_0300.
* Uridine => UMP. UTP + Uridine <=> UDP + UMP (R00967). Catalysed by uridine kinase: udk.
* Uridine => UMP. GTP + Uridine <=> GDP + UMP (R00968, EC 2.7.1.48). Catalysed by uridine kinase: udk.
* Uridine => UMP. ITP + Uridine <=> IDP + UMP (R00970). Catalysed by uridine kinase: udk.
* Uridine <=> Uracil. Uridine + Orthophosphate <=> Uracil + alpha-D-Ribose 1-phosphate (R01876, EC 2.4.2.2, 2.4.2.3). Catalysed by uridine phosphorylase: VV2_1373, udp (VV1_2064); purine/pyrimidine-nucleoside phosphorylase: VV2_1219.
* Uridine => UMP. dGTP + Uridine <=> dGDP + UMP (R01880). Catalysed by uridine kinase: udk.
* Uridine => UMP. dTTP + Uridine <=> dTDP + UMP (R02097). Catalysed by uridine kinase: udk.
* Uridine => UMP. dCTP + Uridine <=> dCDP + UMP (R02327). Catalysed by uridine kinase: udk.
* Uridine => UMP. dUTP + Uridine <=> dUDP + UMP (R02332). Catalysed by uridine kinase: udk.
* dUMP => dUDP. ATP + dUMP <=> ADP + dUDP (R02098, EC 2.7.4.9). Catalysed by dTMP kinase: tmk.
* dUMP => Deoxyuridine. dUMP + H2O <=> Deoxyuridine + Orthophosphate (R02102, EC 3.1.3.5, 3.1.3.89, 3.1.3.-). Catalysed by 5'-nucleotidase: VV2_0237; 5'/3'-nucleotidase: surE; 5'-deoxynucleotidase: VV1_0013, VV1_3252; pyrimidine 5'-nucleotidase: VV2_1655; 5'-nucleotidase / UDP-sugar diphosphatase: VV1_0248.
* Deoxyuridine => dUMP. ATP + Deoxyuridine <=> ADP + dUMP (R02099, EC 2.7.1.21). Catalysed by thymidine kinase: VV1_2907.
* Deoxyuridine <=> Uracil. Deoxyuridine + Orthophosphate <=> Uracil + 2-Deoxy-D-ribose 1-phosphate (R02484, EC 2.4.2.3, 2.4.2.4). Catalysed by uridine phosphorylase: VV2_1373, udp; thymidine phosphorylase: deoA (VV1_1726).
* dTMP => Thymidine. dTMP + H2O <=> Thymidine + Orthophosphate (R01569, EC 3.1.3.5, 3.1.3.89, 3.1.3.-). Catalysed by 5'-nucleotidase: VV2_0237; 5'/3'-nucleotidase: surE; 5'-deoxynucleotidase: VV1_0013, VV1_3252; pyrimidine 5'-nucleotidase: VV2_1655; 5'-nucleotidase / UDP-sugar diphosphatase: VV1_0248.
* Thymidine => dTMP. ATP + Thymidine <=> ADP + dTMP (R01567, EC 2.7.1.21). Catalysed by thymidine kinase: VV1_2907.
* dTMP => Thymine. dTMP + H2O <=> Thymine + 2-Deoxy-D-ribose 1-phosphate (R12956, EC 3.2.2.10). Catalysed by pyrimidine/purine-5'-nucleotide nucleosidase: VV1_0300.
* Thymidine <=> Thymine + 2-Deoxy-D-ribose 1-phosphate. Thymidine + Orthophosphate <=> Thymine + 2-Deoxy-D-ribose 1-phosphate (R01570, EC 2.4.2.2, 2.4.2.4). Catalysed by thymidine phosphorylase: deoA; purine/pyrimidine-nucleoside phosphorylase: VV2_1219.
* dTTP => dTMP. dTTP + H2O <=> dTMP + Diphosphate (R11323, EC 3.6.1.9, 3.6.1.-). Catalysed by nucleoside triphosphate diphosphatase: VV1_1577; nucleoside triphosphate pyrophosphatase: maf (VV1_1452).
* UTP => UMP. UTP + H2O <=> UMP + Diphosphate (R00662, EC 3.6.1.9, 3.6.1.-). Catalysed by nucleoside triphosphate diphosphatase: VV1_1577; nucleoside triphosphate pyrophosphatase: maf; UTP pyrophosphatase: VV1_2775.
* UTP => dUTP. UTP + Formate <=> dUTP + CO2 + H2O (R11635, EC 1.1.98.6). Catalysed by ribonucleoside-triphosphate reductase (formate): nrdD (VV2_0337).
* CTP => CMP. CTP + H2O <=> CMP + Diphosphate (R00515, EC 3.6.1.9, 3.6.1.-). Catalysed by nucleoside triphosphate diphosphatase: VV1_1577; nucleoside triphosphate pyrophosphatase: maf.
* CMP => Cytosine. CMP + H2O <=> Cytosine + D-Ribose 5-phosphate (R00510, EC 3.2.2.10). Catalysed by pyrimidine/purine-5'-nucleotide nucleosidase: VV1_0300.
* Cytosine => Uracil. Cytosine + H2O <=> Uracil + Ammonia (R00974, EC 3.5.4.1). Catalysed by cytosine/creatinine deaminase: VV2_0789.
* Cytosine <=> Cytidine. Cytidine + Orthophosphate <=> Cytosine + alpha-D-Ribose 1-phosphate (R02296, EC 2.4.2.2). Catalysed by purine/pyrimidine-nucleoside phosphorylase: VV2_1219.
* Cytidine => CMP. ATP + Cytidine <=> ADP + CMP (R00513, EC 2.7.1.48). Catalysed by uridine kinase: udk.
* CMP => Cytidine. CMP + H2O <=> Cytidine + Orthophosphate (R00511, EC 3.1.3.5, 3.1.3.-). Catalysed by 5'-nucleotidase: VV2_0237; 5'/3'-nucleotidase: surE; pyrimidine 5'-nucleotidase: VV2_1655; 5'-nucleotidase / UDP-sugar diphosphatase: VV1_0248.
* Cytidine => CMP. UTP + Cytidine <=> UDP + CMP (R00516). Catalysed by uridine kinase: udk.
* CMP <=> CDP. ATP + CMP <=> ADP + CDP (R00512, EC 2.7.4.25). Catalysed by CMP/dCMP kinase: cmk (VV1_2983).
* dCMP => dUMP. dCMP + H2O <=> dUMP + Ammonia (R01663, EC 3.5.4.12). Catalysed by dCMP deaminase: VV2_0531.
* dCMP => Deoxycytidine. dCMP + H2O <=> Deoxycytidine + Orthophosphate (R01664, EC 3.1.3.5, 3.1.3.89, 3.1.3.-). Catalysed by 5'-nucleotidase: VV2_0237; 5'/3'-nucleotidase: surE; 5'-deoxynucleotidase: VV1_0013, VV1_3252; pyrimidine 5'-nucleotidase: VV2_1655; 5'-nucleotidase / UDP-sugar diphosphatase: VV1_0248.
* dCMP <=> dCDP. ATP + dCMP <=> ADP + dCDP (R01665, EC 2.7.4.25). Catalysed by CMP/dCMP kinase: cmk.
* 2'-Deoxy-5-hydroxymethylcytidine-5'-diphosphate => 2'-Deoxy-5-hydroxymethylcytidine-5'-triphosphate. 2'-Deoxy-5-hydroxymethylcytidine-5'-diphosphate + ATP <=> 2'-Deoxy-5-hydroxymethylcytidine-5'-triphosphate + ADP (R00139, EC 2.7.4.6). Catalysed by nucleoside-diphosphate kinase: VV1_0430.
* Deoxycytidine => Deoxyuridine. Deoxycytidine + H2O <=> Deoxyuridine + Ammonia (R02485, EC 3.5.4.5). Catalysed by cytidine deaminase: cdd (VV1_2379).
* Cytidine => CMP. GTP + Cytidine <=> GDP + CMP (R00517, EC 2.7.1.48). Catalysed by uridine kinase: udk.
* Cytidine => CMP. dATP + Cytidine <=> dADP + CMP (R01548). Catalysed by uridine kinase: udk.
* Cytidine => Uridine. Cytidine + H2O <=> Uridine + Ammonia (R01878, EC 3.5.4.5). Catalysed by cytidine deaminase: cdd.
* Cytidine => CMP. dGTP + Cytidine <=> dGDP + CMP (R02091). Catalysed by uridine kinase: udk.
* Cytidine => CMP. dCTP + Cytidine <=> dCDP + CMP (R02371). Catalysed by uridine kinase: udk.
* Cytidine => CMP. dUTP + Cytidine <=> dUDP + CMP (R02372). Catalysed by uridine kinase: udk.
* CTP => dCTP. CTP + Formate <=> dCTP + CO2 + H2O (R11636, EC 1.1.98.6). Catalysed by ribonucleoside-triphosphate reductase (formate): nrdD.
* 5-Methylcytosine => Thymine. 5-Methylcytosine + H2O <=> Thymine + Ammonia (R01411, EC 3.5.4.1). Catalysed by cytosine/creatinine deaminase: VV2_0789.
* 2',3'-Cyclic UMP => 3'-UMP. 2',3'-Cyclic UMP + H2O <=> 3'-UMP (R03538, EC 3.1.4.16). Catalysed by 2',3'-cyclic-nucleotide 2'-phosphodiesterase / 3'-nucleotidase: cpdB (VV1_0728), VV1_2771.
* 3'-UMP => Uridine. 3'-UMP + H2O <=> Uridine + Orthophosphate (R01877, EC 3.1.3.6). Catalysed by 2',3'-cyclic-nucleotide 2'-phosphodiesterase / 3'-nucleotidase: cpdB, VV1_2771; 5'/3'-nucleotidase: surE.
* 2',3'-Cyclic CMP => 3'-CMP. 2',3'-Cyclic CMP + H2O <=> 3'-CMP (R03929, EC 3.1.4.16). Catalysed by 2',3'-cyclic-nucleotide 2'-phosphodiesterase / 3'-nucleotidase: cpdB, VV1_2771.
* 3'-CMP => Cytidine. 3'-CMP + H2O <=> Cytidine + Orthophosphate (R02370, EC 3.1.3.6). Catalysed by 2',3'-cyclic-nucleotide 2'-phosphodiesterase / 3'-nucleotidase: cpdB, VV1_2771; 5'/3'-nucleotidase: surE.

This pathway is Pyrimidine metabolism - Vibrio vulnificus CMCP6.
KEGG pathway vvu00240
Class: Metabolism > Nucleotide metabolism

Modules complete in this genome
* De novo pyrimidine biosynthesis, glutamine (+ PRPP) => UMP (M00051)
* Pyrimidine ribonucleotide biosynthesis, UMP => UDP/UTP,CDP/CTP (M00052)
* Deoxyribonucleotide biosynthesis, ADP/GDP/CDP/UDP => dATP/dGTP/dCTP/dUTP (M00053)
